Cardiolipin Biosynthesis CL(i-12:0/i-13:0/i-16:0/22:0) (SMP0382364)

Organism: Homo sapiens
Category: Metabolite Pathway / Metabolic

Description:
Cardiolipin (CL) is an important component of the inner mitochondrial membrane where it constitutes about 20% of the total lipid composition. It is essential for the optimal function of numerous enzymes that are involved in mitochondrial energy metabolism (Wikipedia). Cardiolipin biosynthesis occurs mainly in the mitochondria, but there also exists an alternative synthesis route for CDP-diacylglycerol that takes place in the endoplasmic reticulum. This second route may supplement this pathway. All membrane-localized enzymes are coloured dark green in the image. First, dihydroxyacetone phosphate (or glycerone phosphate) from glycolysis is used by the cytosolic enzyme glycerol-3-phosphate dehydrogenase [NAD(+)] to synthesize sn-glycerol 3-phosphate. Second, the mitochondrial outer membrane enzyme glycerol-3-phosphate acyltransferase esterifies an acyl-group to the sn-1 position of sn-glycerol 3-phosphate to form 1-acyl-sn-glycerol 3-phosphate (lysophosphatidic acid or LPA). Third, the enzyme 1-acyl-sn-glycerol-3-phosphate acyltransferase converts LPA into phosphatidic acid (PA or 1,2-diacyl-sn-glycerol 3-phosphate) by esterifying an acyl-group to the sn-2 position of the glycerol backbone. PA is then transferred to the inner mitochondrial membrane to continue cardiolipin synthesis. Fourth, magnesium-dependent phosphatidate cytidylyltransferase catalyzes the conversion of PA into CDP-diacylglycerol. Fifth, CDP-diacylglycerol--glycerol-3-phosphate 3-phosphatidyltransferase synthesizes phosphatidylglycerophosphate (PGP). Sixth, phosphatidylglycerophosphatase and protein-tyrosine phosphatase dephosphorylates PGP to form phosphatidylglycerol (PG). Last, cardiolipin synthase catalyzes the synthesis of cardiolipin by transferring a phosphatidyl group from a second CDP-diacylglycerol to PG. It requires a divalent metal cation cofactor.

Proteins:
Glycerol-3-phosphate dehydrogenase [NAD(+)], cytoplasmic (GPD1, P21695); 1-Acyl-sn-glycerol-3-phosphate acyltransferase epsilon (AGPAT5, Q9NUQ2); Phosphatidate cytidylyltransferase 2 (CDS2, O95674); CDP-diacylglycerol--glycerol-3-phosphate 3-phosphatidyltransferase, mitochondrial (PGS1, Q32NB8); Phosphatidylglycerophosphatase and protein-tyrosine phosphatase 1 (PTPMT1, Q8WUK0); Cardiolipin synthase (CRLS1, Q9UJA2); Glycerol-3-phosphate acyltransferase

Genes in the diagram:
GPAM

Metabolites:
CDP-DG(i-12:0/i-13:0); Coenzyme A; Cytidine monophosphate; Cytidine triphosphate; Dihydroxyacetone phosphate; Glycerol 3-phosphate; Hydrogen Ion; Isododecanoyl-CoA; Isotridecanoyl-CoA; LysoPA(i-12:0/0:0); NAD; NADH; PA(i-12:0/i-13:0); PG(16:0/16:0); PGP(i-12:0/i-13:0); Phosphate; Pyrophosphate; Water

Reactions among these elements:
1. Dihydroxyacetone phosphate + NADH => Glycerol 3-phosphate + NAD; catalysed by Glycerol-3-phosphate dehydrogenase [NAD(+)], cytoplasmic (GPD1)
2. Isododecanoyl-CoA + Glycerol 3-phosphate => Coenzyme A + LysoPA(i-12:0/0:0); catalysed by Glycerol-3-phosphate acyltransferase (GPAM)
3. LysoPA(i-12:0/0:0) + Isotridecanoyl-CoA => PA(i-12:0/i-13:0) + Coenzyme A; catalysed by 1-Acyl-sn-glycerol-3-phosphate acyltransferase epsilon (AGPAT5)
4. Cytidine triphosphate + PA(i-12:0/i-13:0) => Pyrophosphate + CDP-DG(i-12:0/i-13:0); catalysed by Phosphatidate cytidylyltransferase 2 (CDS2)
5. CDP-DG(i-12:0/i-13:0) + Glycerol 3-phosphate => PGP(i-12:0/i-13:0) + Cytidine monophosphate; catalysed by CDP-diacylglycerol--glycerol-3-phosphate 3-phosphatidyltransferase, mitochondrial (PGS1)

References:
PMID 16678169, PMID 21173190, PMID 22409430, PMID 18238778, PMID 16460752, PMID 24549054, PMID 7772607, PMID 14702039, PMID 17974005